Pyrimidine synthesis in Fusobacterium nucleatum subsp animalis 21 1A
Subsystem of AGORA2 Fusobacterium nucleatum subsp animalis 21 1A, a genome-scale metabolic model of Fusobacterium nucleatum subsp animalis 21 1A, version 2.01. It holds 6 reactions and 16 genes.

1. Carbamoyl-Phosphate Synthase (Glutamine-Hydrolysing) (CBPS), EC 6.3.5.5
   2 ATP + L-glutamine + H2O + Bicarbonate -> 2 ADP + Carbamoyl phosphate + L-glutamate + 2 H+ + phosphate  (cytosol)
   Genes: 469601.8.341_4.peg or 469601.8.342_1.peg
   Rhea 18636; KEGG R00575; MetaNetX MNXR96485

2. aspartate carbamoyltransferase (ASPCT), EC 2.1.3.2
   L-aspartate + Carbamoyl phosphate -> N-Carbamoyl-L-aspartate + H+ + phosphate  (cytosol)
   Genes: 469601.8.338_5.peg or 469601.8.339_5.peg
   Rhea 20016; KEGG R01397; MetaNetX MNXR96080

3. Dihydroorotase (DHORTS), EC 3.5.2.3
   (S)-dihydroorotate + H2O <-> N-Carbamoyl-L-aspartate + H+  (cytosol)
   Genes: 469601.8.340_6.peg
   Rhea 24299; KEGG R01993; MetaNetX MNXR97428

4. Orotidine-5-phosphate pyrophosphate phosphoribosyltransferase (OROTPT), EC 2.4.2.10
   Orotate + 5-Phospho-alpha-D-ribose 1-diphosphate -> Orotidine 5-phosphate + Diphosphate  (cytosol)
   Genes: 469601.8.347_13.peg
   MetaNetX MNXR69599

5. Orotidine-5-Phosphate Decarboxylase (OMPDC), EC 4.1.1.23
   H+ + Orotidine 5-phosphate -> CO2 + UMP  (cytosol)
   Genes: 469601.8.346_14.peg
   Rhea 11599; KEGG R00965; MetaNetX MNXR102190

6. yUMP synthetase (YUMPS), EC 4.2.1.70
   alpha-D-Ribose 5-phosphate + uracil <-> H2O + Pseudouridine 5-phosphate  (cytosol)
   Genes: (HMPREF0404_RS04585 and (HMPREF0404_RS08980 or WP_008795664.1)) or (unknown gene and RO08_RS03480 [WP_008795709.1] and (HMPREF0404_RS04635 or HMPREF0404_RS07015) and unknown gene and HMPREF0404_RS03475 and (HMPREF0404_RS02940 or HMPREF0404_RS03125))
   MetaNetX MNXR70083